Cell cycle - Caulobacter - Sphingorhabdus sp. SMR4y
KEGG pathway sfla04112
Organism: Sphingorhabdus sp. SMR4y (Prokaryotes > Bacteria > Alphaproteobacteria > Sphingorhabdus)
Genes are placed on KEGG's reference pathway by orthology. The organism may not use every step.
Class: Cellular Processes > Cell growth and death

Interactions and regulation (reference wiring, genes placed by orthology)
- dnaA induces expression of dnaC.
- lon inhibits dpnA.
- The complex of clpP + clpA inhibits fixJ.
- fixJ induces expression of fixJ, SPHFLASMR4Y_00094 [ftsQ], ftsZ, ftsA, ftsW, murG, dpnA and SPHFLASMR4Y_00199 [flp]/SPHFLASMR4Y_00200 [flp]/SPHFLASMR4Y_01683 [flp].
- fixJ inhibits fixJ.
- fixJ activates SPHFLASMR4Y_00888 [chpT] by phosphorylation.
- SPHFLASMR4Y_00888 [chpT] activates fixJ by phosphorylation.
- SPHFLASMR4Y_00888 [chpT] inhibits fixJ by phosphorylation.

Genes
- lon (SPHFLASMR4Y_00954): lon protease [K01338; EC 3.4.21.53]
- clpP (SPHFLASMR4Y_00894): ATP-dependent Clp protease proteolytic subunit [K01358; EC 3.4.21.92]
- clpP (SPHFLASMR4Y_00895): ATP-dependent Clp protease proteolytic subunit [K01358; EC 3.4.21.92]
- dnaA (SPHFLASMR4Y_02757): chromosomal replication initiator protein DnaA [K02313]
- dnaC (SPHFLASMR4Y_00658): replicative DNA helicase [K02314; EC 5.6.2.3]
- murG (SPHFLASMR4Y_00089): UDP-N-acetylglucosamine--N-acetylmuramyl-(pentapeptide) pyrophosphoryl-undecaprenol N-acetylglucosamine transferase [K02563; EC 2.4.1.227]
- SPHFLASMR4Y_00199: Flp/Fap pilin component [K02651]
- SPHFLASMR4Y_00200: Flp/Fap pilin component [K02651]
- SPHFLASMR4Y_01683: Flp/Fap pilin component [K02651]
- ftsZ (SPHFLASMR4Y_00096): cell division protein FtsZ [K03531]
- clpA (SPHFLASMR4Y_00893): ATP-dependent Clp protease ATP-binding subunit ClpA [K03544]
- ftsW (SPHFLASMR4Y_00088): putative lipid II flippase FtsW [K03588; EC 2.4.99.28]
- SPHFLASMR4Y_00094: cell division protein FtsQ [K03589]
- ftsA (SPHFLASMR4Y_00095): cell division protein FtsA [K03590]
- fixJ (SPHFLASMR4Y_02243): DNA-binding response regulator [K11443]
- mmpA (SPHFLASMR4Y_01292): metalloprotease MmpA [K11749; EC 3.4.24.-]
- dpnA (SPHFLASMR4Y_00640): modification methylase DpnIIB [K13581; EC 2.1.1.72]
- fixJ (SPHFLASMR4Y_00652): DNA-binding response regulator [K13584]
- fixJ (SPHFLASMR4Y_01311): DNA-binding response regulator [K13587; EC 2.7.13.3]
- SPHFLASMR4Y_00888: histidine phosphotransferase [K13588]
- fixJ (SPHFLASMR4Y_02787): DNA-binding response regulator [K13589]
